Pathway: Biosynthesis of secondary metabolites - Rhodanobacter thiooxydans (part 3 of 3)
KEGG pathway rth01110
Organism: Rhodanobacter thiooxydans (Prokaryotes > Bacteria > other Gammaproteobacteria > Rhodanobacter)
Genes are placed on KEGG's reference pathway by orthology. The organism may not use every step.

Further reactions
sn-Glycerol 3-phosphate <=> 1-Acyl-sn-glycerol 3-phosphate. sn-Glycerol 3-phosphate + Acyl-CoA <=> 1-Acyl-sn-glycerol 3-phosphate + CoA (R00851, EC 2.3.1.15). Catalysed by glycerol-3-phosphate O-acyltransferase: plsB (LRK53_03560).
D-Ribulose 5-phosphate <=> D-Xylulose 5-phosphate (R01529, EC 5.1.3.1). Catalysed by ribulose-phosphate 3-epimerase: rpe (LRK53_17105).
2-Polyprenyl-6-methoxyphenol <=> 2-Polyprenyl-6-methoxy-1,4-benzoquinone. 2-Polyprenyl-6-methoxyphenol + Oxygen <=> 2-Polyprenyl-6-methoxy-1,4-benzoquinone + H2O (R08773, EC 1.14.13.-). Catalysed by 2-octaprenyl-6-methoxyphenol hydroxylase: ubiH.
2-Polyprenyl-6-methoxy-1,4-benzoquinone <=> 2-Polyprenyl-3-methyl-6-methoxy-1,4-benzoquinone. 2-Polyprenyl-6-methoxy-1,4-benzoquinone + S-Adenosyl-L-methionine <=> 2-Polyprenyl-3-methyl-6-methoxy-1,4-benzoquinone + S-Adenosyl-L-homocysteine (R08774). Catalysed by demethylmenaquinone methyltransferase / 2-methoxy-6-polyprenyl-1,4-benzoquinol methylase: ubiE.
2-Polyprenyl-3-methyl-6-methoxy-1,4-benzoquinone <=> 2-Polyprenyl-3-methyl-5-hydroxy-6-methoxy-1,4-benzoquinone. 2-Polyprenyl-3-methyl-6-methoxy-1,4-benzoquinone + Reduced acceptor + Oxygen <=> 2-Polyprenyl-3-methyl-5-hydroxy-6-methoxy-1,4-benzoquinone + Acceptor + H2O (R08775, EC 1.14.13.-). Catalysed by 3-demethoxyubiquinol 3-hydroxylase: coq7.
D-Fructose 6-phosphate <=> D-Fructose 1,6-bisphosphate. ATP + D-Fructose 6-phosphate <=> ADP + D-Fructose 1,6-bisphosphate (R00756, EC 2.7.1.11). Catalysed by ATP-dependent phosphofructokinase / diphosphate-dependent phosphofructokinase: LRK53_01790.
D-Fructose 1,6-bisphosphate <=> Glycerone phosphate + D-Glyceraldehyde 3-phosphate (R01068, EC 4.1.2.13). Catalysed by fructose-bisphosphate aldolase, class I: LRK53_17125.
D-Glyceraldehyde 3-phosphate <=> Glycerone phosphate (R01015, EC 5.3.1.1). Catalysed by triosephosphate isomerase (TIM): tpiA (LRK53_11495).
D-Glyceraldehyde 3-phosphate <=> 3-Phospho-D-glyceroyl phosphate. D-Glyceraldehyde 3-phosphate + Orthophosphate + NAD+ <=> 3-Phospho-D-glyceroyl phosphate + NADH + H+ (R01061, EC 1.2.1.12, 1.2.1.59). Catalysed by glyceraldehyde 3-phosphate dehydrogenase (phosphorylating): gap (LRK53_17145); glyceraldehyde-3-phosphate dehydrogenase (NAD(P)+) (phosphorylating): LRK53_00195.
D-Glyceraldehyde 3-phosphate <=> 3-Phospho-D-glyceroyl phosphate. D-Glyceraldehyde 3-phosphate + Orthophosphate + NADP+ <=> 3-Phospho-D-glyceroyl phosphate + NADPH + H+ (R01063, EC 1.2.1.59). Catalysed by glyceraldehyde-3-phosphate dehydrogenase (NAD(P)+) (phosphorylating): LRK53_00195.
D-Glyceraldehyde 3-phosphate + D-Fructose 6-phosphate <=> D-Erythrose 4-phosphate + D-Xylulose 5-phosphate. D-Fructose 6-phosphate + D-Glyceraldehyde 3-phosphate <=> D-Erythrose 4-phosphate + D-Xylulose 5-phosphate (R01067, EC 2.2.1.1). Catalysed by transketolase: tkt (LRK53_17110), tkt (LRK53_18090).
D-Glyceraldehyde 3-phosphate + Sedoheptulose 7-phosphate <=> D-Xylulose 5-phosphate + D-Ribose 5-phosphate. Sedoheptulose 7-phosphate + D-Glyceraldehyde 3-phosphate <=> D-Ribose 5-phosphate + D-Xylulose 5-phosphate (R01641, EC 2.2.1.1). Catalysed by transketolase: tkt.
D-Ribose 5-phosphate <=> 5-Phospho-alpha-D-ribose 1-diphosphate. ATP + D-Ribose 5-phosphate <=> AMP + 5-Phospho-alpha-D-ribose 1-diphosphate (R01049, EC 2.7.6.1). Catalysed by ribose-phosphate pyrophosphokinase: LRK53_06245, LRK53_11080.
D-Ribose 5-phosphate <=> D-Ribulose 5-phosphate (R01056, EC 5.3.1.6). Catalysed by ribose 5-phosphate isomerase A: rpiA (LRK53_16900).
D-Glyceraldehyde 3-phosphate + Sedoheptulose 7-phosphate <=> D-Erythrose 4-phosphate + D-Fructose 6-phosphate. Sedoheptulose 7-phosphate + D-Glyceraldehyde 3-phosphate <=> D-Erythrose 4-phosphate + D-Fructose 6-phosphate (R08575, EC 2.2.1.2). Catalysed by transaldolase: tal (LRK53_18075).
D-Fructose 6-phosphate <=> D-Fructose 1,6-bisphosphate. D-Fructose 1,6-bisphosphate + H2O <=> D-Fructose 6-phosphate + Orthophosphate (R00762, EC 3.1.3.11). Catalysed by fructose-1,6-bisphosphatase I: LRK53_00140.
D-Fructose 6-phosphate <=> D-Fructose 1,6-bisphosphate. Diphosphate + D-Fructose 6-phosphate <=> Orthophosphate + D-Fructose 1,6-bisphosphate (R00764, EC 2.7.1.90). Catalysed by ATP-dependent phosphofructokinase / diphosphate-dependent phosphofructokinase: LRK53_01790.
2-Oxoadipate <=> Glutaryl-CoA. 2-Oxoadipate + CoA + NAD+ <=> Glutaryl-CoA + CO2 + NADH + H+ (R01933, EC 1.2.1.-). Catalysed by dihydrolipoyl dehydrogenase: lpdA; 2-oxoglutarate dehydrogenase E2 component (dihydrolipoamide succinyltransferase): odhB.
Glutaryl-CoA <=> Crotonoyl-CoA. Glutaryl-CoA + Electron-transferring flavoprotein <=> Crotonoyl-CoA + Reduced electron-transferring flavoprotein + CO2 (R02488, EC 1.3.8.6). Catalysed by glutaryl-CoA dehydrogenase: LRK53_07975.
Indole <=> L-Tryptophan. L-Serine + Indole <=> L-Tryptophan + H2O (R00674, EC 4.2.1.20). Catalysed by tryptophan synthase alpha chain: trpA; tryptophan synthase beta chain: trpB.
S-Adenosyl-L-methionine <=> S-Adenosylmethioninamine. S-Adenosyl-L-methionine + H+ <=> S-Adenosylmethioninamine + CO2 (R00178, EC 4.1.1.50). Catalysed by S-adenosylmethionine decarboxylase: speD (LRK53_16965).
L-Arginine <=> Urea + L-Ornithine. L-Arginine + H2O <=> L-Ornithine + Urea (R00551, EC 3.5.3.1). Catalysed by arginase: rocF (LRK53_17340).
L-Arginine <=> Agmatine. L-Arginine <=> Agmatine + CO2 (R00566, EC 4.1.1.19). Catalysed by arginine decarboxylase: speA (LRK53_17950).
Isocitrate <=> 2-Oxoglutarate. Isocitrate + NAD+ <=> 2-Oxoglutarate + CO2 + NADH + H+ (R00709, EC 1.1.1.41). Catalysed by isocitrate dehydrogenase (NAD+): LRK53_13565.
Isocitrate <=> Oxalosuccinate. Isocitrate + NADP+ <=> Oxalosuccinate + NADPH + H+ (R01899, EC 1.1.1.42). Catalysed by isocitrate dehydrogenase: LRK53_02675.
Oxalosuccinate <=> 2-Oxoglutarate. Oxalosuccinate <=> 2-Oxoglutarate + CO2 (R00268, EC 1.1.1.42). Catalysed by isocitrate dehydrogenase: LRK53_02675.
(S)-Malate <=> Fumarate. (S)-Malate <=> Fumarate + H2O (R01082, EC 4.2.1.2). Catalysed by fumarate hydratase, class I: LRK53_15950; fumarate hydratase, class II: LRK53_09230.
D-Glucose 1-phosphate <=> alpha-D-Glucose 6-phosphate (R00959, EC 5.4.2.2). Catalysed by phosphoglucomutase: pgm (LRK53_18085); phosphomannomutase / phosphoglucomutase: LRK53_17895.
alpha-D-Glucose 6-phosphate <=> beta-D-Glucose 6-phosphate (R02739, EC 5.3.1.9). Catalysed by glucose-6-phosphate isomerase: pgi (LRK53_18080).
beta-D-Glucose 6-phosphate <=> D-Glucono-1,5-lactone 6-phosphate. beta-D-Glucose 6-phosphate + NADP+ <=> D-Glucono-1,5-lactone 6-phosphate + NADPH + H+ (R02736, EC 1.1.1.363, 1.1.1.49). Catalysed by glucose-6-phosphate 1-dehydrogenase: zwf (LRK53_00675).
D-Glucono-1,5-lactone 6-phosphate <=> 6-Phospho-D-gluconate. D-Glucono-1,5-lactone 6-phosphate + H2O <=> 6-Phospho-D-gluconate (R02035, EC 3.1.1.31). Catalysed by 6-phosphogluconolactonase: pgl (LRK53_00670).
6-Phospho-D-gluconate <=> D-Ribulose 5-phosphate. 6-Phospho-D-gluconate + NADP+ <=> D-Ribulose 5-phosphate + CO2 + NADPH + H+ (R01528, EC 1.1.1.44). Catalysed by 6-phosphogluconate dehydrogenase: gnd (LRK53_00585).
6-Phospho-D-gluconate <=> D-Ribulose 5-phosphate. 6-Phospho-D-gluconate + NAD+ <=> D-Ribulose 5-phosphate + CO2 + NADH + H+ (R10221, EC 1.1.1.343). Catalysed by 6-phosphogluconate dehydrogenase: gnd.
beta-D-Glucose 6-phosphate <=> D-Glucono-1,5-lactone 6-phosphate. beta-D-Glucose 6-phosphate + NAD+ <=> D-Glucono-1,5-lactone 6-phosphate + NADH + H+ (R10907, EC 1.1.1.363). Catalysed by glucose-6-phosphate 1-dehydrogenase: zwf.
alpha-D-Glucose 6-phosphate <=> beta-D-Fructose 6-phosphate (R02740, EC 5.3.1.9). Catalysed by glucose-6-phosphate isomerase: pgi.
alpha-D-Glucose 6-phosphate <=> D-Fructose 6-phosphate (R13199, EC 5.3.1.9). Catalysed by glucose-6-phosphate isomerase: pgi.
D-Glucose 1-phosphate <=> D-Glucose 6-phosphate (R08639, EC 5.4.2.2). Catalysed by phosphoglucomutase: pgm; phosphomannomutase / phosphoglucomutase: LRK53_17895.
D-Glucose 6-phosphate <=> D-Glucose. ATP + D-Glucose <=> ADP + D-Glucose 6-phosphate (R00299, EC 2.7.1.2). Catalysed by glucokinase: glk (LRK53_00815), glk (LRK53_03675).
D-Glucose <=> D-Glucono-1,5-lactone. D-Glucose + Quinone <=> D-Glucono-1,5-lactone + Hydroquinone (R00305, EC 1.1.5.9). Catalysed by glucose dehydrogenase: LRK53_00340.
D-Glucose 6-phosphate <=> D-Fructose 6-phosphate (R00771, EC 5.3.1.9). Catalysed by glucose-6-phosphate isomerase: pgi.
1D-myo-Inositol 3-phosphate <=> myo-Inositol. 1D-myo-Inositol 3-phosphate + H2O <=> myo-Inositol + Orthophosphate (R01187, EC 3.1.3.25). Catalysed by myo-inositol-1(or 4)-monophosphatase: LRK53_15635.
Starch <=> Maltose + Dextrin. Starch <=> Dextrin + Maltose (R02112, EC 3.2.1.1). Catalysed by alpha-amylase: LRK53_15495.
Maltodextrin <=> Maltose. Maltodextrin + H2O <=> Maltose (R11262, EC 3.2.1.1). Catalysed by alpha-amylase: LRK53_15495.
alpha,alpha-Trehalose <=> D-Glucose. alpha,alpha-Trehalose + H2O <=> 2 D-Glucose (R00010, EC 3.2.1.28). Catalysed by alpha,alpha-trehalase: LRK53_17530.
alpha,alpha-Trehalose <=> D-Glucose. alpha,alpha-Trehalose + Orthophosphate <=> D-Glucose + beta-D-Glucose 1-phosphate (R02727, EC 2.4.1.64). Catalysed by alpha,alpha-trehalose phosphorylase: pgmB (LRK53_05010).
L-Homoserine <=> O-Succinyl-L-homoserine. Succinyl-CoA + L-Homoserine <=> CoA + O-Succinyl-L-homoserine (R01777, EC 2.3.1.46). Catalysed by homoserine O-acetyltransferase/O-succinyltransferase: LRK53_04695, LRK53_12750.
O-Succinyl-L-homoserine <=> Succinate + L-Cystathionine. O-Succinyl-L-homoserine + L-Cysteine <=> L-Cystathionine + Succinate (R03260, EC 2.5.1.48). Catalysed by cystathionine gamma-synthase: metB (LRK53_04700).
Succinate <=> Succinyl-CoA. ATP + Succinate + CoA <=> ADP + Orthophosphate + Succinyl-CoA (R00405, EC 6.2.1.5). Catalysed by succinyl-CoA synthetase alpha subunit: sucD (LRK53_05030); succinyl-CoA synthetase beta subunit: sucC (LRK53_05025).
Succinate <=> Fumarate. Quinone + Succinate <=> Hydroquinone + Fumarate (R02164, EC 1.3.5.1). Catalysed by succinate dehydrogenase flavoprotein subunit: sdhA (LRK53_12620); succinate dehydrogenase iron-sulfur subunit: LRK53_12615, LRK53_17240; succinate dehydrogenase cytochrome b subunit: sdhC (LRK53_12630), sdhC (LRK53_17235); succinate dehydrogenase membrane anchor subunit: sdhD (LRK53_12625), sdhD (LRK53_17230).
Succinate <=> Succinyl-CoA. Succinyl-CoA + Acetate <=> Acetyl-CoA + Succinate (R10343, EC 2.8.3.18). Catalysed by succinyl-CoA:acetate CoA-transferase: LRK53_12375.
L-Threonine <=> Glycine. L-Threonine <=> Glycine + Acetaldehyde (R00751, EC 4.1.2.48). Catalysed by threonine aldolase: ltaE (LRK53_16110).
L-Threonine <=> 2-Oxobutanoate. L-Threonine <=> 2-Oxobutanoate + Ammonia (R00996, EC 4.3.1.19). Catalysed by threonine dehydratase: LRK53_02990, ilvA.
beta-Citronellol <=> (R)-(+)-Citronellal. beta-Citronellol + NAD+ <=> (R)-(+)-Citronellal + NADH + H+ (R10125, EC 1.1.1.-). Catalysed by citronellol/citronellal dehydrogenase: LRK53_01810.
Penicillin <=> 6-Aminopenicillanate. Penicillin + H2O <=> Carboxylate + 6-Aminopenicillanate (R02170, EC 3.5.1.11). Catalysed by penicillin G amidase: LRK53_14240.
Fe-coproporphyrin III <=> Coproporphyrin III. Fe-coproporphyrin III + 2 H+ <=> Coproporphyrin III + Fe2+ (R11329, EC 4.99.1.9). Catalysed by protoporphyrin/coproporphyrin ferrochelatase: hemH.
Aminofructose 6-phosphate <=> Iminoerythrose 4-phosphate. Aminofructose 6-phosphate + D-Ribose 5-phosphate <=> Iminoerythrose 4-phosphate + Sedoheptulose 7-phosphate (R06590, EC 2.2.1.1). Catalysed by transketolase: tkt.
AMP <=> ADP. ATP + AMP <=> 2 ADP (R00127, EC 2.7.4.3). Catalysed by adenylate kinase: LRK53_01795.
IMP <=> 1-(5'-Phosphoribosyl)-5-formamido-4-imidazolecarboxamide. IMP + H2O <=> 1-(5'-Phosphoribosyl)-5-formamido-4-imidazolecarboxamide (R01127, EC 3.5.4.10). Catalysed by phosphoribosylaminoimidazolecarboxamide formyltransferase / IMP cyclohydrolase: purH (LRK53_01585).
IMP <=> Xanthosine 5'-phosphate. IMP + NAD+ + H2O <=> Xanthosine 5'-phosphate + NADH + H+ (R01130, EC 1.1.1.205). Catalysed by IMP dehydrogenase: guaB (LRK53_11160).
Xanthosine 5'-phosphate <=> Xanthine. Xanthosine 5'-phosphate + Diphosphate <=> Xanthine + 5-Phospho-alpha-D-ribose 1-diphosphate (R02142, EC 2.4.2.8). Catalysed by hypoxanthine phosphoribosyltransferase: LRK53_11925.
Xanthosine 5'-phosphate <=> Xanthosine. Xanthosine 5'-phosphate + H2O <=> Xanthosine + Orthophosphate (R02719, EC 3.1.3.5). Catalysed by 5'-nucleotidase: LRK53_07955; 5'/3'-nucleotidase: surE (LRK53_12270).
Xanthosine <=> Xanthine. Xanthosine + Orthophosphate <=> Xanthine + alpha-D-Ribose 1-phosphate (R02297, EC 2.4.2.1). Catalysed by purine-nucleoside phosphorylase: deoD (LRK53_14670).
L-Asparagine <=> L-Aspartate. L-Asparagine + H2O <=> L-Aspartate + Ammonia (R00485, EC 3.5.1.1). Catalysed by L-asparaginase: LRK53_06135; L-asparaginase / beta-aspartyl-peptidase: LRK53_05855.
Sulfate <=> Adenylyl sulfate. ATP + Sulfate <=> Diphosphate + Adenylyl sulfate (R00529, EC 2.7.7.4). Catalysed by bifunctional enzyme CysN/CysC: cysC (LRK53_04490); sulfate adenylyltransferase subunit 2: cysD (LRK53_04485).
L-Asparagine <=> L-Aspartate. ATP + L-Aspartate + L-Glutamine + H2O <=> AMP + Diphosphate + L-Asparagine + L-Glutamate (R00578, EC 6.3.5.4). Catalysed by asparagine synthase (glutamine-hydrolysing): asnB (LRK53_09845), LRK53_15385.
N-Acetylornithine <=> L-Ornithine. N-Acetylornithine + H2O <=> Acetate + L-Ornithine (R00669, EC 3.5.1.16). Catalysed by acetylornithine deacetylase: LRK53_07550.
Ethanol <=> Acetaldehyde. Ethanol + NADP+ <=> Acetaldehyde + NADPH + H+ (R00746, EC 1.1.1.2). Catalysed by alcohol/geraniol dehydrogenase (NADP+): LRK53_05455; alcohol dehydrogenase (NADP+): LRK53_11895.
Ethanol <=> Acetaldehyde. Ethanol + NAD+ <=> Acetaldehyde + NADH + H+ (R00754, EC 1.1.1.1). Catalysed by S-(hydroxymethyl)glutathione dehydrogenase / alcohol dehydrogenase: LRK53_02700.
5-Phosphoribosylamine <=> 5-Phospho-alpha-D-ribose 1-diphosphate. 5-Phosphoribosylamine + Diphosphate + L-Glutamate <=> L-Glutamine + 5-Phospho-alpha-D-ribose 1-diphosphate + H2O (R01072, EC 2.4.2.14). Catalysed by amidophosphoribosyltransferase: purF (LRK53_08695).
L-Leucine <=> 4-Methyl-2-oxopentanoate. L-Leucine + H2O + NAD+ <=> 4-Methyl-2-oxopentanoate + Ammonia + NADH + H+ (R01088, EC 1.4.1.9). Catalysed by leucine dehydrogenase: LRK53_13350.
L-Leucine <=> 4-Methyl-2-oxopentanoate. L-Leucine + 2-Oxoglutarate <=> 4-Methyl-2-oxopentanoate + L-Glutamate (R01090, EC 2.6.1.42). Catalysed by branched-chain amino acid aminotransferase: LRK53_03115, LRK53_16515.
Butanoyl-CoA <=> Crotonoyl-CoA. Butanoyl-CoA + NAD+ <=> Crotonoyl-CoA + NADH + H+ (R01171, EC 1.3.1.44). Catalysed by enoyl-[acyl-carrier protein] reductase / trans-2-enoyl-CoA reductase (NAD+): LRK53_11910.
Butanoyl-CoA <=> Crotonoyl-CoA. Butanoyl-CoA + FAD <=> FADH2 + Crotonoyl-CoA (R01175, EC 1.3.8.7). Catalysed by acyl-CoA dehydrogenase: LRK53_10660, LRK53_10695, LRK53_13675.
alpha-D-Glucose <=> beta-D-Glucose (R01602, EC 5.1.3.3). Catalysed by aldose 1-epimerase: LRK53_02985.
beta-D-Glucose <=> beta-D-Glucose 6-phosphate. ATP + beta-D-Glucose <=> ADP + beta-D-Glucose 6-phosphate (R01600, EC 2.7.1.2). Catalysed by glucokinase: glk.
alpha-D-Glucose <=> alpha-D-Glucose 6-phosphate. ATP + alpha-D-Glucose <=> ADP + alpha-D-Glucose 6-phosphate (R01786, EC 2.7.1.2). Catalysed by glucokinase: glk.
(S)-3-Hydroxybutanoyl-CoA <=> Acetoacetyl-CoA. (S)-3-Hydroxybutanoyl-CoA + NAD+ <=> Acetoacetyl-CoA + NADH + H+ (R01975, EC 1.1.1.35). Catalysed by 3-hydroxyacyl-CoA dehydrogenase / enoyl-CoA hydratase / 3-hydroxybutyryl-CoA epimerase: LRK53_12020, LRK53_13665.
N-Acetylornithine <=> N-Acetyl-L-glutamate 5-semialdehyde. N-Acetylornithine + 2-Oxoglutarate <=> N-Acetyl-L-glutamate 5-semialdehyde + L-Glutamate (R02283, EC 2.6.1.11). Catalysed by acetylornithine/N-succinyldiaminopimelate aminotransferase: LRK53_01815.
Prunasin <=> Mandelonitrile. Prunasin + H2O <=> Mandelonitrile + D-Glucose (R02558, EC 3.2.1.21). Catalysed by beta-glucosidase: LRK53_00850, LRK53_09625; beta-glucosidase: LRK53_02460.
Prunasin <=> Amygdalin. Prunasin + D-Glucose <=> Amygdalin + H2O (R02985, EC 3.2.1.21). Catalysed by beta-glucosidase: LRK53_00850, LRK53_09625; beta-glucosidase: LRK53_02460.
(S)-3-Hydroxybutanoyl-CoA <=> Crotonoyl-CoA. (S)-3-Hydroxybutanoyl-CoA <=> Crotonoyl-CoA + H2O (R03026, EC 4.2.1.150, 4.2.1.17). Catalysed by short-chain-enoyl-CoA hydratase: LRK53_13455; 3-hydroxyacyl-CoA dehydrogenase / enoyl-CoA hydratase / 3-hydroxybutyryl-CoA epimerase: LRK53_12020, LRK53_13665.
(S)-2-Methylbutanoyl-CoA <=> 2-Methylbut-2-enoyl-CoA. (S)-2-Methylbutanoyl-CoA + Acceptor <=> 2-Methylbut-2-enoyl-CoA + Reduced acceptor (R03172, EC 1.3.8.7). Catalysed by acyl-CoA dehydrogenase: LRK53_10660, LRK53_10695, LRK53_13675.
Links (S)-2-Methylbutanoyl-CoA and CoA. (S)-2-Methylbutanoyl-CoA + Enzyme N6-(dihydrolipoyl)lysine <=> CoA + [Dihydrolipoyllysine-residue (2-methylpropanoyl)transferase] S-(2-methylbutanoyl)dihydrolipoyllysine (R03174, EC 2.3.1.168). Catalysed by 2-oxoisovalerate dehydrogenase E2 component (dihydrolipoyl transacylase): LRK53_17295.
5-Phosphoribosylamine <=> 5'-Phosphoribosylglycinamide. ATP + 5-Phosphoribosylamine + Glycine <=> ADP + Orthophosphate + 5'-Phosphoribosylglycinamide (R04144, EC 6.3.4.13). Catalysed by phosphoribosylamine---glycine ligase: purD (LRK53_02945).
5'-Phosphoribosylglycinamide <=> 5'-Phosphoribosyl-N-formylglycinamide. 10-Formyltetrahydrofolate + 5'-Phosphoribosylglycinamide <=> Tetrahydrofolate + 5'-Phosphoribosyl-N-formylglycinamide (R04325, EC 2.1.2.2). Catalysed by phosphoribosylglycinamide formyltransferase 1: purN (LRK53_15660).
5'-Phosphoribosyl-N-formylglycinamide <=> 2-(Formamido)-N1-(5'-phosphoribosyl)acetamidine. ATP + 5'-Phosphoribosyl-N-formylglycinamide + L-Glutamine + H2O <=> ADP + Orthophosphate + 2-(Formamido)-N1-(5'-phosphoribosyl)acetamidine + L-Glutamate (R04463, EC 6.3.5.3). Catalysed by phosphoribosylformylglycinamidine synthase: purL (LRK53_05295).
2-(Formamido)-N1-(5'-phosphoribosyl)acetamidine <=> Aminoimidazole ribotide. ATP + 2-(Formamido)-N1-(5'-phosphoribosyl)acetamidine <=> ADP + Orthophosphate + Aminoimidazole ribotide (R04208, EC 6.3.3.1). Catalysed by phosphoribosylformylglycinamidine cyclo-ligase: purM (LRK53_15655).
Aminoimidazole ribotide <=> 5-Carboxyamino-1-(5-phospho-D-ribosyl)imidazole. ATP + Aminoimidazole ribotide + HCO3- <=> ADP + Orthophosphate + 5-Carboxyamino-1-(5-phospho-D-ribosyl)imidazole (R07404, EC 6.3.4.18). Catalysed by 5-(carboxyamino)imidazole ribonucleotide synthase: LRK53_14785.
5-Carboxyamino-1-(5-phospho-D-ribosyl)imidazole <=> 1-(5-Phospho-D-ribosyl)-5-amino-4-imidazolecarboxylate (R07405, EC 5.4.99.18). Catalysed by 5-(carboxyamino)imidazole ribonucleotide mutase: purE (LRK53_14790).
1-(5-Phospho-D-ribosyl)-5-amino-4-imidazolecarboxylate <=> 1-(5'-Phosphoribosyl)-5-amino-4-(N-succinocarboxamide)-imidazole. ATP + 1-(5-Phospho-D-ribosyl)-5-amino-4-imidazolecarboxylate + L-Aspartate <=> ADP + Orthophosphate + 1-(5'-Phosphoribosyl)-5-amino-4-(N-succinocarboxamide)-imidazole (R04591, EC 6.3.2.6). Catalysed by phosphoribosylaminoimidazole-succinocarboxamide synthase: LRK53_04265.
1-(5'-Phosphoribosyl)-5-amino-4-(N-succinocarboxamide)-imidazole <=> 1-(5'-Phosphoribosyl)-5-amino-4-imidazolecarboxamide. 1-(5'-Phosphoribosyl)-5-amino-4-(N-succinocarboxamide)-imidazole <=> Fumarate + 1-(5'-Phosphoribosyl)-5-amino-4-imidazolecarboxamide (R04559, EC 4.3.2.2). Catalysed by adenylosuccinate lyase: purB (LRK53_09225).
1-(5'-Phosphoribosyl)-5-amino-4-imidazolecarboxamide <=> 1-(5'-Phosphoribosyl)-5-formamido-4-imidazolecarboxamide. 10-Formyltetrahydrofolate + 1-(5'-Phosphoribosyl)-5-amino-4-imidazolecarboxamide <=> Tetrahydrofolate + 1-(5'-Phosphoribosyl)-5-formamido-4-imidazolecarboxamide (R04560, EC 2.1.2.3). Catalysed by phosphoribosylaminoimidazolecarboxamide formyltransferase / IMP cyclohydrolase: purH.
5'-Phosphoribosylglycinamide <=> 5'-Phosphoribosyl-N-formylglycinamide. Formate + ATP + 5'-Phosphoribosylglycinamide <=> ADP + Orthophosphate + 5'-Phosphoribosyl-N-formylglycinamide (R06974, EC 6.3.1.21). Catalysed by phosphoribosylglycinamide formyltransferase 2: purT (LRK53_14035).
(2S,3S)-3-Hydroxy-2-methylbutanoyl-CoA <=> 2-Methylacetoacetyl-CoA. (2S,3S)-3-Hydroxy-2-methylbutanoyl-CoA + NAD+ <=> 2-Methylacetoacetyl-CoA + NADH + H+ (R04203, EC 1.1.1.35). Catalysed by 3-hydroxyacyl-CoA dehydrogenase / enoyl-CoA hydratase / 3-hydroxybutyryl-CoA epimerase: LRK53_12020, LRK53_13665.
(2S,3S)-3-Hydroxy-2-methylbutanoyl-CoA <=> 2-Methylbut-2-enoyl-CoA. (2S,3S)-3-Hydroxy-2-methylbutanoyl-CoA <=> 2-Methylbut-2-enoyl-CoA + H2O (R04204, EC 4.2.1.17). Catalysed by 3-hydroxyacyl-CoA dehydrogenase / enoyl-CoA hydratase / 3-hydroxybutyryl-CoA epimerase: LRK53_12020, LRK53_13665.
2-Octaprenyl-6-methoxy-1,4-benzoquinone <=> 2-Octaprenyl-3-methyl-6-methoxy-1,4-benzoquinone. 2-Octaprenyl-6-methoxy-1,4-benzoquinone + S-Adenosyl-L-methionine <=> 2-Octaprenyl-3-methyl-6-methoxy-1,4-benzoquinone + S-Adenosyl-L-homocysteine (R04990). Catalysed by demethylmenaquinone methyltransferase / 2-methoxy-6-polyprenyl-1,4-benzoquinol methylase: ubiE.
2-Octaprenyl-3-methyl-5-hydroxy-6-methoxy-1,4-benzoquinone <=> Ubiquinone-8. 2-Octaprenyl-3-methyl-5-hydroxy-6-methoxy-1,4-benzoquinone + S-Adenosyl-L-methionine <=> Ubiquinone-8 + S-Adenosyl-L-homocysteine (R05614, EC 2.1.1.64). Catalysed by 2-polyprenyl-6-hydroxyphenyl methylase / 3-demethylubiquinone-9 3-methyltransferase: ubiG.
Ethanol <=> Acetaldehyde. Ethanol + Ubiquinone <=> Acetaldehyde + Ubiquinol (R09479, EC 1.1.5.5). Catalysed by alcohol dehydrogenase (quinone), cytochrome c subunit: LRK53_15540.
UDP-glucose <=> D-Glucose 1-phosphate. UTP + D-Glucose 1-phosphate <=> Diphosphate + UDP-glucose (R00289, EC 2.7.7.9). Catalysed by UTP--glucose-1-phosphate uridylyltransferase: galU (LRK53_11295).
D-Fructose <=> D-Fructose 6-phosphate. ATP + D-Fructose <=> ADP + D-Fructose 6-phosphate (R00760, EC 2.7.1.4). Catalysed by fructokinase: LRK53_04950.
Sucrose <=> D-Fructose. Sucrose + H2O <=> D-Fructose + D-Glucose (R00801, EC 3.2.1.20). Catalysed by alpha-glucosidase: LRK53_15480, LRK53_15500, LRK53_15505.
(S)-3-Methyl-2-oxopentanoic acid + Enzyme N6-(lipoyl)lysine <=> [Dihydrolipoyllysine-residue (2-methylpropanoyl)transferase] S-(2-methylbutanoyl)dihydrolipoyllysine + CO2 (R04225, EC 1.2.4.4). Catalysed by 2-oxoisovalerate dehydrogenase E1 component subunit alpha: pdhA (LRK53_17285); 2-oxoisovalerate dehydrogenase E1 component subunit beta: LRK53_17290; 2-oxoisovalerate dehydrogenase E1 component: LRK53_07995.
Prephytoene diphosphate <=> all-trans-Phytoene + Diphosphate (R07270, EC 2.5.1.32). Catalysed by 15-cis-phytoene synthase: LRK53_07490.
Enzyme N6-(dihydrolipoyl)lysine + NAD+ <=> Enzyme N6-(lipoyl)lysine + NADH + H+ (R07618, EC 1.8.1.4). Catalysed by dihydrolipoyl dehydrogenase: lpdA.

Other genes on the map
LRK53_09810: carbon-nitrogen hydrolase [K12251; EC 3.5.1.53]

Modules complete in this genome
Valine/isoleucine biosynthesis, pyruvate => valine / 2-oxobutanoate => isoleucine (M00019)
Shikimate pathway, phosphoenolpyruvate + erythrose-4P => chorismate (M00022)
Tryptophan biosynthesis, chorismate => tryptophan (M00023)
Phenylalanine biosynthesis, chorismate => phenylpyruvate => phenylalanine (M00024)
Riboflavin biosynthesis, plants and bacteria, GTP => riboflavin/FMN/FAD (M00125)
C10-C20 isoprenoid biosynthesis, bacteria (M00364)
Histidine biosynthesis, PRPP => histidine (M00026)
Glyoxylate cycle (M00012)
Pantothenate biosynthesis, valine/L-aspartate => pantothenate (M00119)
Threonine biosynthesis, aspartate => homoserine => threonine (M00018)
Heme biosynthesis, plants and bacteria, glutamate => heme (M00121)
C5 isoprenoid biosynthesis, non-mevalonate pathway (M00096)
Leucine biosynthesis, 2-oxoisovalerate => 2-oxoisocaproate (M00432)
Siroheme biosynthesis, glutamyl-tRNA => siroheme (M00846)
dTDP-L-Rha biosynthesis, Glc-1P => dTDP-L-Rha (M00793)
